EColiCore2 (ECC2) (klamt-lab/CommModelPy): Reactions with no subsystem (part 3 of 6)
Organism: an organism or community that the file does not name
1401 reactions.

472. ACACT1r (ACACT1r_ecoli2)
   2 Acetyl-CoA <-> Acetoacetyl-CoA + CoenzymeA  (internal_Species)

473. HACD1 (HACD1_ecoli2)
   Acetoacetyl-CoA + H+ + Nicotinamideadeninedinucleotide-reduced <-> (S)-3-Hydroxybutanoyl-CoA + Nicotinamideadeninedinucleotide  (internal_Species)

474. ECOAH1 (ECOAH1_ecoli2)
   (S)-3-Hydroxybutanoyl-CoA <-> Crotonoyl-CoA + H2O  (internal_Species)

475. ACOAD1f (ACOAD1f_ecoli2)
   Butanoyl-CoA + Flavinadeninedinucleotideoxidized <-> Crotonoyl-CoA + Flavinadeninedinucleotidereduced  (internal_Species)

476. ACOAD2f (ACOAD2f_ecoli2)
   Flavinadeninedinucleotideoxidized + Hexanoyl-CoA(n-C6:0CoA) <-> trans-Hex-2-enoyl-CoA + Flavinadeninedinucleotidereduced  (internal_Species)

477. ACOAD3f (ACOAD3f_ecoli2)
   Flavinadeninedinucleotideoxidized + Octanoyl-CoA(n-C8:0CoA) <-> trans-Oct-2-enoyl-CoA + Flavinadeninedinucleotidereduced  (internal_Species)

478. ACOAD4f (ACOAD4f_ecoli2)
   Decanoyl-CoA(n-C10:0CoA) + Flavinadeninedinucleotideoxidized <-> trans-Dec-2-enoyl-CoA + Flavinadeninedinucleotidereduced  (internal_Species)

479. ECOAH4 (ECOAH4_ecoli2)
   (S)-3-Hydroxydecanoyl-CoA <-> trans-Dec-2-enoyl-CoA + H2O  (internal_Species)

480. ACOAD5f (ACOAD5f_ecoli2)
   Dodecanoyl-CoA(n-C12:0CoA) + Flavinadeninedinucleotideoxidized <-> trans-Dodec-2-enoyl-CoA + Flavinadeninedinucleotidereduced  (internal_Species)

481. ECOAH5 (ECOAH5_ecoli2)
   (S)-3-Hydroxydodecanoyl-CoA <-> trans-Dodec-2-enoyl-CoA + H2O  (internal_Species)

482. ACOAD6f (ACOAD6f_ecoli2)
   Flavinadeninedinucleotideoxidized + Tetradecanoyl-CoA(n-C14:0CoA) <-> trans-Tetradec-2-enoyl-CoA + Flavinadeninedinucleotidereduced  (internal_Species)

483. ACOAD7f (ACOAD7f_ecoli2)
   Palmitoyl-CoA(n-C16:0CoA) + Flavinadeninedinucleotideoxidized <-> trans-Hexadec-2-enoyl-CoA + Flavinadeninedinucleotidereduced  (internal_Species)

484. I2FE2SS (I2FE2SS_ecoli2)
   Flavinadeninedinucleotidereduced + 2 Fe2+ + 2 IscSwithboundsulfur + IscUscaffoldprotein -> Flavinadeninedinucleotideoxidized + 6 H+ + 2 IscSsulfuracceptorprotein + IscUwithbound[2Fe-2S]cluster  (internal_Species)

485. FADRx (FADRx_ecoli2)
   Flavinadeninedinucleotideoxidized + H+ + Nicotinamideadeninedinucleotide-reduced -> Flavinadeninedinucleotidereduced + Nicotinamideadeninedinucleotide  (internal_Species)

486. I2FE2SS2 (I2FE2SS2_ecoli2)
   Flavinadeninedinucleotidereduced + 2 Fe2+ + 2 IscSwithboundsulfur + IscUwithbound[2Fe-2S]cluster -> IscUwithtwobound[2Fe-2S]clusters + Flavinadeninedinucleotideoxidized + 6 H+ + 2 IscSsulfuracceptorprotein  (internal_Species)

487. ICYSDS (ICYSDS_ecoli2)
   L-Cysteine + IscSsulfuracceptorprotein -> L-Alanine + IscSwithboundsulfur  (internal_Species)

488. ALAR (ALAR_ecoli2)
   L-Alanine <-> D-Alanine  (internal_Species)

489. ALAALAr (ALAALAr_ecoli2)
   2 D-Alanine + ATP <-> D-Alanyl-D-alanine + ADP + H+ + Phosphate  (internal_Species)

490. UGMDDS (UGMDDS_ecoli2)
   D-Alanyl-D-alanine + ATP + UDP-N-acetylmuramoyl-L-alanyl-D-gamma-glutamyl-meso-2,6-diaminopimelate -> ADP + H+ + Phosphate + UDP-N-acetylmuramoyl-L-alanyl-D-glutamyl-meso-2,6-diaminopimeloyl-D-alanyl-D-alanine  (internal_Species)

491. PAPPT3 (PAPPT3_ecoli2)
   Undecaprenylphosphate + UDP-N-acetylmuramoyl-L-alanyl-D-glutamyl-meso-2,6-diaminopimeloyl-D-alanyl-D-alanine -> Undecaprenyl-diphospho-N-acetylmuramoyl-L-alanyl-D-glutamyl-meso-2,6-diaminopimeloyl-D-alanyl-D-alanine + UMP  (internal_Species)

492. UAGPT3 (UAGPT3_ecoli2)
   UDP-N-acetyl-D-glucosamine + Undecaprenyl-diphospho-N-acetylmuramoyl-L-alanyl-D-glutamyl-meso-2,6-diaminopimeloyl-D-alanyl-D-alanine -> H+ + Undecaprenyl-diphospho-N-acetylmuramoyl-(N-acetylglucosamine)-L-ala-D-glu-meso-2,6-diaminopimeloyl-D-ala-D-ala + UDP  (internal_Species)

493. MPTG (MPTG_ecoli2)
   2 Undecaprenyl-diphospho-N-acetylmuramoyl-(N-acetylglucosamine)-L-ala-D-glu-meso-2,6-diaminopimeloyl-D-ala-D-ala -> 2 H+ + 2 Undecaprenyldiphosphate + twolinkeddisacharidepentapeptidemureinunits(uncrosslinked,middleofchain)  (internal_Species)

494. MCTP1App (MCTP1App_ecoli2)
   twolinkeddisacharidepentapeptidemureinunits(uncrosslinked,middleofchain) -> D-Alanine + twodisacharidelinkedmureinunits,pentapeptidecrosslinkedtetrapeptide(A2pm-D-ala)(middleofchain)  (internal_Species)

495. DALAt2pp (DALAt2pp_ecoli2)
   D-Alanine (ala__D_p_ecoli2) + H+ (h_p_ecoli2) -> D-Alanine (ala__D_c_ecoli2) + H+ (h_c_ecoli2)  (internal_Species)

496. UDCPDP (UDCPDP_ecoli2)
   H2O + Undecaprenyldiphosphate -> H+ + Phosphate + Undecaprenylphosphate  (internal_Species)

497. NTD2 (NTD2_ecoli2)
   UMP + H2O -> Uridine + Phosphate  (internal_Species)

498. PYNP2r (PYNP2r_ecoli2)
   Phosphate + Uridine <-> alpha-D-Ribose1-phosphate + Uracil  (internal_Species)

499. PPM (PPM_ecoli2)
   alpha-D-Ribose1-phosphate <-> alpha-D-Ribose5-phosphate  (internal_Species)

500. PRPPS (PRPPS_ecoli2)
   ATP + alpha-D-Ribose5-phosphate <-> AMP + H+ + 5-Phospho-alpha-D-ribose1-diphosphate  (internal_Species)

501. ANPRT (ANPRT_ecoli2)
   Anthranilate + 5-Phospho-alpha-D-ribose1-diphosphate -> N-(5-Phospho-D-ribosyl)anthranilate + Diphosphate  (internal_Species)

502. PRAIi (PRAIi_ecoli2)
   N-(5-Phospho-D-ribosyl)anthranilate -> 1-(2-Carboxyphenylamino)-1-deoxy-D-ribulose5-phosphate  (internal_Species)

503. IGPS (IGPS_ecoli2)
   1-(2-Carboxyphenylamino)-1-deoxy-D-ribulose5-phosphate + H+ -> C#-(3-Indolyl)-glycerol3-phosphate + CO2 + H2O  (internal_Species)

504. TRPS3 (TRPS3_ecoli2)
   C#-(3-Indolyl)-glycerol3-phosphate -> Glyceraldehyde3-phosphate + Indole  (internal_Species)

505. DXPS (DXPS_ecoli2)
   Glyceraldehyde3-phosphate + H+ + Pyruvate -> CO2 + 1-deoxy-D-xylulose5-phosphate  (internal_Species)

506. DXPRIi (DXPRIi_ecoli2)
   1-deoxy-D-xylulose5-phosphate + H+ + Nicotinamideadeninedinucleotidephosphate-reduced -> 2-C-methyl-D-erythritol4-phosphate + Nicotinamideadeninedinucleotidephosphate  (internal_Species)

507. MEPCT (MEPCT_ecoli2)
   2-C-methyl-D-erythritol4-phosphate + CTP + H+ -> 4-(cytidine5#-diphospho)-2-C-methyl-D-erythritol + Diphosphate  (internal_Species)

508. CDPMEK (CDPMEK_ecoli2)
   4-(cytidine5#-diphospho)-2-C-methyl-D-erythritol + ATP -> 2-phospho-4-(cytidine5#-diphospho)-2-C-methyl-D-erythritol + ADP + H+  (internal_Species)

509. MECDPS (MECDPS_ecoli2)
   2-phospho-4-(cytidine5#-diphospho)-2-C-methyl-D-erythritol -> 2-C-methyl-D-erythritol2,4-cyclodiphosphate + CMP  (internal_Species)

510. MECDPDH5 (MECDPDH5_ecoli2)
   2-C-methyl-D-erythritol2,4-cyclodiphosphate + 2 Flavodoxinreduced + H+ -> 2 flavodoxinsemioxidized + 1-hydroxy-2-methyl-2-(E)-butenyl4-diphosphate + H2O  (internal_Species)

511. FLDR2 (FLDR2_ecoli2)
   2 flavodoxinsemioxidized + Nicotinamideadeninedinucleotidephosphate-reduced -> 2 Flavodoxinreduced + H+ + Nicotinamideadeninedinucleotidephosphate  (internal_Species)

512. RNTR1c2 (RNTR1c2_ecoli2)
   ATP + 2 Flavodoxinreduced + 2 H+ -> dATP + 2 flavodoxinsemioxidized + H2O  (internal_Species)

513. NDPK8 (NDPK8_ecoli2)
   ATP + dADP <-> ADP + dATP  (internal_Species)

514. RNTR2c2 (RNTR2c2_ecoli2)
   2 Flavodoxinreduced + GTP + 2 H+ -> dGTP + 2 flavodoxinsemioxidized + H2O  (internal_Species)

515. RNTR3c2 (RNTR3c2_ecoli2)
   CTP + 2 Flavodoxinreduced + 2 H+ -> dCTP + 2 flavodoxinsemioxidized + H2O  (internal_Species)

516. 3OAR140 (3OAR140_ecoli2)
   3-Oxotetradecanoyl-[acyl-carrierprotein] + Nicotinamideadeninedinucleotidephosphate-reduced + H+ <-> (R)-3-Hydroxytetradecanoyl-[acyl-carrierprotein] + Nicotinamideadeninedinucleotidephosphate  (internal_Species)

517. U23GAAT (U23GAAT_ecoli2)
   UDP-3-O-(3-hydroxytetradecanoyl)-D-glucosamine + (R)-3-Hydroxytetradecanoyl-[acyl-carrierprotein] -> acylcarrierprotein + H+ + UDP-2,3-bis(3-hydroxytetradecanoyl)glucosamine  (internal_Species)

518. AACPS3 (AACPS3_ecoli2)
   Hexadecanoate(n-C16:0) + acylcarrierprotein + ATP -> AMP + Palmitoyl-ACP(n-C16:0ACP) + Diphosphate  (internal_Species)

519. ACPPAT160 (ACPPAT160_ecoli2)
   H+ + Palmitoyl-ACP(n-C16:0ACP) + Phosphate -> Hexadecanoyl-phosphate(n-C16:0) + acylcarrierprotein  (internal_Species)

520. AACPS4 (AACPS4_ecoli2)
   Hexadecenoate(n-C16:1) + acylcarrierprotein + ATP -> cis-hexadec-9-enoyl-[acyl-carrierprotein](n-C16:1) + AMP + Diphosphate  (internal_Species)

521. ACPPAT161 (ACPPAT161_ecoli2)
   H+ + cis-hexadec-9-enoyl-[acyl-carrierprotein](n-C16:1) + Phosphate -> Hexadecanoyl-phosphate(n-C16:1) + acylcarrierprotein  (internal_Species)

522. AACPS7 (AACPS7_ecoli2)
   Dodecanoate(n-C12:0) + acylcarrierprotein + ATP -> AMP + Dodecanoyl-ACP(n-C12:0ACP) + Diphosphate  (internal_Species)

523. 3OAS140 (3OAS140_ecoli2)
   Dodecanoyl-ACP(n-C12:0ACP) + Malonyl-[acyl-carrierprotein] + H+ -> acylcarrierprotein + CO2 + 3-Oxotetradecanoyl-[acyl-carrierprotein]  (internal_Species)

524. MCOATA (MCOATA_ecoli2)
   acylcarrierprotein + Malonyl-CoA <-> CoenzymeA + Malonyl-[acyl-carrierprotein]  (internal_Species)

525. ACACT2r (ACACT2r_ecoli2)
   Butanoyl-CoA + Acetyl-CoA <-> 3-Oxohexanoyl-CoA + CoenzymeA  (internal_Species)

526. HACD2 (HACD2_ecoli2)
   3-Oxohexanoyl-CoA + H+ + Nicotinamideadeninedinucleotide-reduced <-> (S)-3-Hydroxyhexanoyl-CoA + Nicotinamideadeninedinucleotide  (internal_Species)

527. ECOAH2 (ECOAH2_ecoli2)
   (S)-3-Hydroxyhexanoyl-CoA <-> H2O + trans-Hex-2-enoyl-CoA  (internal_Species)

528. ACALD (ACALD_ecoli2)
   Acetaldehyde + CoenzymeA + Nicotinamideadeninedinucleotide <-> Nicotinamideadeninedinucleotide-reduced + Acetyl-CoA + H+  (internal_Species)

529. ACACT3r (ACACT3r_ecoli2)
   Hexanoyl-CoA(n-C6:0CoA) + Acetyl-CoA <-> 3-Oxooctanoyl-CoA + CoenzymeA  (internal_Species)

530. HACD3 (HACD3_ecoli2)
   3-Oxooctanoyl-CoA + H+ + Nicotinamideadeninedinucleotide-reduced <-> (S)-3-Hydroxyoctanoyl-CoA + Nicotinamideadeninedinucleotide  (internal_Species)

531. ECOAH3 (ECOAH3_ecoli2)
   (S)-3-Hydroxyoctanoyl-CoA <-> H2O + trans-Oct-2-enoyl-CoA  (internal_Species)

532. AKGDH (AKGDH_ecoli2)
   2-Oxoglutarate + CoenzymeA + Nicotinamideadeninedinucleotide -> Succinyl-CoA + CO2 + Nicotinamideadeninedinucleotide-reduced  (internal_Species)

533. ALCD2x (ALCD2x_ecoli2)
   Ethanol + Nicotinamideadeninedinucleotide <-> Acetaldehyde + H+ + Nicotinamideadeninedinucleotide-reduced  (internal_Species)

534. E4PD (E4PD_ecoli2)
   D-Erythrose4-phosphate + H2O + Nicotinamideadeninedinucleotide <-> 4-Phospho-D-erythronate + 2 H+ + Nicotinamideadeninedinucleotide-reduced  (internal_Species)

535. PERD (PERD_ecoli2)
   4-Phospho-D-erythronate + Nicotinamideadeninedinucleotide <-> H+ + Nicotinamideadeninedinucleotide-reduced + 2-Oxo-3-hydroxy-4-phosphobutanoate  (internal_Species)

536. GAPD (GAPD_ecoli2)
   Glyceraldehyde3-phosphate + Nicotinamideadeninedinucleotide + Phosphate <-> 3-Phospho-D-glyceroylphosphate + H+ + Nicotinamideadeninedinucleotide-reduced  (internal_Species)

537. PGK (PGK_ecoli2)
   3-Phospho-D-glycerate + ATP <-> 3-Phospho-D-glyceroylphosphate + ADP  (internal_Species)

538. HACD4 (HACD4_ecoli2)
   3-Oxodecanoyl-CoA + H+ + Nicotinamideadeninedinucleotide-reduced <-> (S)-3-Hydroxydecanoyl-CoA + Nicotinamideadeninedinucleotide  (internal_Species)

539. AMPMS2 (AMPMS2_ecoli2)
   5-amino-1-(5-phospho-D-ribosyl)imidazole + H2O + Nicotinamideadeninedinucleotide -> 4-Amino-2-methyl-5-phosphomethylpyrimidine + 2 forBIO c + 3 H+ + Nicotinamideadeninedinucleotide-reduced  (internal_Species)

540. PMPK (PMPK_ecoli2)
   4-Amino-2-methyl-5-phosphomethylpyrimidine + ATP -> 2-Methyl-4-amino-5-hydroxymethylpyrimidinediphosphate + ADP  (internal_Species)

541. TMPPP (TMPPP_ecoli2)
   2-Methyl-4-amino-5-hydroxymethylpyrimidinediphosphate + 4-Methyl-5-(2-phosphoethyl)-thiazole + H+ -> Diphosphate + Thiaminmonophosphate  (internal_Species)

542. TMPK (TMPK_ecoli2)
   Thiaminmonophosphate + ATP -> ADP + Thiaminediphosphate  (internal_Species)

543. FTHFLi (FTHFLi_ecoli2)
   ATP + 5,6,7,8-Tetrahydrofolate + forBIO c -> 10-Formyltetrahydrofolate + ADP + Phosphate  (internal_Species)

544. AICART (AICART_ecoli2)
   10-Formyltetrahydrofolate + 5-Amino-1-(5-Phospho-D-ribosyl)imidazole-4-carboxamide <-> 5-Formamido-1-(5-phospho-D-ribosyl)imidazole-4-carboxamide + 5,6,7,8-Tetrahydrofolate  (internal_Species)

545. IMPC (IMPC_ecoli2)
   H2O + IMP <-> 5-Formamido-1-(5-phospho-D-ribosyl)imidazole-4-carboxamide  (internal_Species)

546. DHFR (DHFR_ecoli2)
   7,8-Dihydrofolate + H+ + Nicotinamideadeninedinucleotidephosphate-reduced <-> Nicotinamideadeninedinucleotidephosphate + 5,6,7,8-Tetrahydrofolate  (internal_Species)

547. AGPR (AGPR_ecoli2)
   N-Acetyl-L-glutamate5-semialdehyde + Nicotinamideadeninedinucleotidephosphate + Phosphate <-> N-Acetyl-L-glutamyl5-phosphate + H+ + Nicotinamideadeninedinucleotidephosphate-reduced  (internal_Species)

548. APRAUR (APRAUR_ecoli2)
   5-Amino-6-(5#-phosphoribosylamino)uracil + H+ + Nicotinamideadeninedinucleotidephosphate-reduced -> 5-Amino-6-(5#-phosphoribitylamino)uracil + Nicotinamideadeninedinucleotidephosphate  (internal_Species)

549. PMDPHT (PMDPHT_ecoli2)
   5-Amino-6-(5#-phosphoribitylamino)uracil + H2O -> 4-(1-D-Ribitylamino)-5-aminouracil + Phosphate  (internal_Species)

550. RBFSa (RBFSa_ecoli2)
   4-(1-D-Ribitylamino)-5-aminouracil + 3,4-dihydroxy-2-butanone4-phosphate -> 6,7-Dimethyl-8-(1-D-ribityl)lumazine + 2 H2O + Phosphate  (internal_Species)

551. RBFSb (RBFSb_ecoli2)
   2 6,7-Dimethyl-8-(1-D-ribityl)lumazine -> 4-(1-D-Ribitylamino)-5-aminouracil + Riboflavin  (internal_Species)

552. RBFK (RBFK_ecoli2)
   ATP + Riboflavin -> ADP + FMN + H+  (internal_Species)

553. FMNAT (FMNAT_ecoli2)
   FMN + ATP + H+ -> Flavinadeninedinucleotideoxidized + Diphosphate  (internal_Species)

554. ASAD (ASAD_ecoli2)
   L-Aspartate4-semialdehyde + Nicotinamideadeninedinucleotidephosphate + Phosphate <-> 4-Phospho-L-aspartate + H+ + Nicotinamideadeninedinucleotidephosphate-reduced  (internal_Species)

555. ASPK (ASPK_ecoli2)
   L-Aspartate + ATP <-> 4-Phospho-L-aspartate + ADP  (internal_Species)

556. DHDPRy (DHDPRy_ecoli2)
   2,3-Dihydrodipicolinate + H+ + Nicotinamideadeninedinucleotidephosphate-reduced -> 2,3,4,5-Tetrahydrodipicolinate + Nicotinamideadeninedinucleotidephosphate  (internal_Species)

557. G3PD2 (G3PD2_ecoli2)
   Glycerol3-phosphate + Nicotinamideadeninedinucleotidephosphate <-> Dihydroxyacetonephosphate + H+ + Nicotinamideadeninedinucleotidephosphate-reduced  (internal_Species)

558. FBA (FBA_ecoli2)
   D-Fructose1,6-bisphosphate <-> Dihydroxyacetonephosphate + Glyceraldehyde3-phosphate  (internal_Species)

559. MGSA (MGSA_ecoli2)
   Dihydroxyacetonephosphate -> Methylglyoxal + Phosphate  (internal_Species)

560. GLYOX3 (GLYOX3_ecoli2)
   Methylglyoxal + H2O -> H+ + D-Lactate  (internal_Species)

561. D-LACt2pp (D__LACt2pp_ecoli2)
   D-Lactate (lac__D_p_ecoli2) + H+ (h_p_ecoli2) <-> D-Lactate (lac__D_c_ecoli2) + H+ (h_c_ecoli2)  (internal_Species)

562. LDH D (LDH_D_ecoli2)
   D-Lactate + Nicotinamideadeninedinucleotide <-> H+ + Nicotinamideadeninedinucleotide-reduced + Pyruvate  (internal_Species)

563. HACD5 (HACD5_ecoli2)
   3-Oxododecanoyl-CoA + H+ + Nicotinamideadeninedinucleotide-reduced <-> (S)-3-Hydroxydodecanoyl-CoA + Nicotinamideadeninedinucleotide  (internal_Species)

564. GCALDD (GCALDD_ecoli2)
   Glycolaldehyde + H2O + Nicotinamideadeninedinucleotide -> Glycolate + 2 H+ + Nicotinamideadeninedinucleotide-reduced  (internal_Species)

565. GLYCTO4 (GLYCTO4_ecoli2)
   2-Demethylmenaquinone8 + Glycolate -> 2-Demethylmenaquinol8 + glxBIO c  (internal_Species)

566. FRD3 (FRD3_ecoli2)
   2-Demethylmenaquinol8 + Fumarate -> 2-Demethylmenaquinone8 + Succinate  (internal_Species)

567. SUCCt3pp (SUCCt3pp_ecoli2)
   Succinate (succ_c_ecoli2) + H+ (h_p_ecoli2) -> H+ (h_c_ecoli2) + Succinate (succ_p_ecoli2)  (internal_Species)

568. SUCCt2 2pp (SUCCt2_2pp_ecoli2)
   Succinate (succ_p_ecoli2) + 2 H+ (h_p_ecoli2) -> 2 H+ (h_c_ecoli2) + Succinate (succ_c_ecoli2)  (internal_Species)

569. SUCDi (SUCDi_ecoli2)
   Ubiquinone-8 + Succinate -> Fumarate + Ubiquinol-8  (internal_Species)

570. ADSL1r (ADSL1r_ecoli2)
   N6-(1,2-Dicarboxyethyl)-AMP <-> Fumarate + AMP  (internal_Species)

571. ADSL2r (ADSL2r_ecoli2)
   (S)-2-[5-Amino-1-(5-phospho-D-ribosyl)imidazole-4-carboxamido]succinate <-> 5-Amino-1-(5-Phospho-D-ribosyl)imidazole-4-carboxamide + Fumarate  (internal_Species)

572. ARGSL (ARGSL_ecoli2)
   N(omega)-(L-Arginino)succinate <-> L-Arginine + Fumarate  (internal_Species)

573. ASPO5 (ASPO5_ecoli2)
   L-Aspartate + Fumarate -> Iminoaspartate + Succinate + H+  (internal_Species)

574. QULNS (QULNS_ecoli2)
   Dihydroxyacetonephosphate + Iminoaspartate -> 2 H2O + Phosphate + Quinolinate  (internal_Species)

575. NNDPR (NNDPR_ecoli2)
   Quinolinate + 2 H+ + 5-Phospho-alpha-D-ribose1-diphosphate -> CO2 + NicotinateD-ribonucleotide + Diphosphate  (internal_Species)

576. NNATr (NNATr_ecoli2)
   NicotinateD-ribonucleotide + ATP + H+ <-> Deamino-NAD+ + Diphosphate  (internal_Species)

577. NADS1 (NADS1_ecoli2)
   Deamino-NAD+ + ATP + Ammonium -> AMP + H+ + Nicotinamideadeninedinucleotide + Diphosphate  (internal_Species)

578. GLYCDx (GLYCDx_ecoli2)
   Glycerol + Nicotinamideadeninedinucleotide -> Dihydroxyacetone + H+ + Nicotinamideadeninedinucleotide-reduced  (internal_Species)

579. F6PA (F6PA_ecoli2)
   D-Fructose6-phosphate <-> Dihydroxyacetone + Glyceraldehyde3-phosphate  (internal_Species)

580. TALA (TALA_ecoli2)
   Sedoheptulose7-phosphate + Glyceraldehyde3-phosphate <-> D-Erythrose4-phosphate + D-Fructose6-phosphate  (internal_Species)

581. DDPA (DDPA_ecoli2)
   D-Erythrose4-phosphate + Phosphoenolpyruvate + H2O -> 2-Dehydro-3-deoxy-D-arabino-heptonate7-phosphate + Phosphate  (internal_Species)

582. DHQS (DHQS_ecoli2)
   2-Dehydro-3-deoxy-D-arabino-heptonate7-phosphate -> 3-Dehydroquinate + Phosphate  (internal_Species)

583. DHQTi (DHQTi_ecoli2)
   3-Dehydroquinate -> 3-Dehydroshikimate + H2O  (internal_Species)

584. SHK3Dr (SHK3Dr_ecoli2)
   3-Dehydroshikimate + H+ + Nicotinamideadeninedinucleotidephosphate-reduced <-> Shikimate + Nicotinamideadeninedinucleotidephosphate  (internal_Species)

585. G6PDH2r (G6PDH2r_ecoli2)
   D-Glucose6-phosphate + Nicotinamideadeninedinucleotidephosphate <-> 6-phospho-D-glucono-1,5-lactone + H+ + Nicotinamideadeninedinucleotidephosphate-reduced  (internal_Species)

586. PGL (PGL_ecoli2)
   6-phospho-D-glucono-1,5-lactone + H2O -> 6-Phospho-D-gluconate + H+  (internal_Species)

587. EDD (EDD_ecoli2)
   6-Phospho-D-gluconate -> 2-Dehydro-3-deoxy-D-gluconate6-phosphate + H2O  (internal_Species)

588. EDA (EDA_ecoli2)
   2-Dehydro-3-deoxy-D-gluconate6-phosphate -> Glyceraldehyde3-phosphate + Pyruvate  (internal_Species)

589. TKT1 (TKT1_ecoli2)
   alpha-D-Ribose5-phosphate + D-Xylulose5-phosphate <-> Glyceraldehyde3-phosphate + Sedoheptulose7-phosphate  (internal_Species)

590. TKT2 (TKT2_ecoli2)
   D-Erythrose4-phosphate + D-Xylulose5-phosphate <-> D-Fructose6-phosphate + Glyceraldehyde3-phosphate  (internal_Species)

591. GF6PTA (GF6PTA_ecoli2)
   D-Fructose6-phosphate + L-Glutamine -> D-Glucosamine6-phosphate + L-Glutamate  (internal_Species)

592. PGAMT (PGAMT_ecoli2)
   D-Glucosamine1-phosphate <-> D-Glucosamine6-phosphate  (internal_Species)

593. ACGS (ACGS_ecoli2)
   Acetyl-CoA + L-Glutamate -> N-Acetyl-L-glutamate + CoenzymeA + H+  (internal_Species)

594. ACGK (ACGK_ecoli2)
   N-Acetyl-L-glutamate + ATP -> N-Acetyl-L-glutamyl5-phosphate + ADP  (internal_Species)

595. ACACT4r (ACACT4r_ecoli2)
   Octanoyl-CoA(n-C8:0CoA) + Acetyl-CoA <-> 3-Oxodecanoyl-CoA + CoenzymeA  (internal_Species)

596. ACACT5r (ACACT5r_ecoli2)
   Decanoyl-CoA(n-C10:0CoA) + Acetyl-CoA <-> 3-Oxododecanoyl-CoA + CoenzymeA  (internal_Species)

597. ACACT6r (ACACT6r_ecoli2)
   Dodecanoyl-CoA(n-C12:0CoA) + Acetyl-CoA <-> 3-Oxotetradecanoyl-CoA + CoenzymeA  (internal_Species)

598. HACD6 (HACD6_ecoli2)
   3-Oxotetradecanoyl-CoA + H+ + Nicotinamideadeninedinucleotide-reduced <-> (S)-3-Hydroxytetradecanoyl-CoA + Nicotinamideadeninedinucleotide  (internal_Species)

599. ECOAH6 (ECOAH6_ecoli2)
   (S)-3-Hydroxytetradecanoyl-CoA <-> H2O + trans-Tetradec-2-enoyl-CoA  (internal_Species)

600. GLYCL (GLYCL_ecoli2)
   Glycine + Nicotinamideadeninedinucleotide + 5,6,7,8-Tetrahydrofolate -> CO2 + 5,10-Methylenetetrahydrofolate + Nicotinamideadeninedinucleotide-reduced + Ammonium  (internal_Species)

601. GHMT2r (GHMT2r_ecoli2)
   L-Serine + 5,6,7,8-Tetrahydrofolate <-> Glycine + H2O + 5,10-Methylenetetrahydrofolate  (internal_Species)

602. PRAGSr (PRAGSr_ecoli2)
   ATP + Glycine + 5-Phospho-beta-D-ribosylamine <-> ADP + N1-(5-Phospho-D-ribosyl)glycinamide + H+ + Phosphate  (internal_Species)

603. GARFT (GARFT_ecoli2)
   N1-(5-Phospho-D-ribosyl)glycinamide + 10-Formyltetrahydrofolate <-> N2-Formyl-N1-(5-phospho-D-ribosyl)glycinamide + H+ + 5,6,7,8-Tetrahydrofolate  (internal_Species)

604. PRFGS (PRFGS_ecoli2)
   ATP + N2-Formyl-N1-(5-phospho-D-ribosyl)glycinamide + L-Glutamine + H2O -> ADP + 2-(Formamido)-N1-(5-phospho-D-ribosyl)acetamidine + L-Glutamate + H+ + Phosphate  (internal_Species)

605. PRAIS (PRAIS_ecoli2)
   2-(Formamido)-N1-(5-phospho-D-ribosyl)acetamidine + ATP -> ADP + 5-amino-1-(5-phospho-D-ribosyl)imidazole + 2 H+ + Phosphate  (internal_Species)

606. AIRC2 (AIRC2_ecoli2)
   5-amino-1-(5-phospho-D-ribosyl)imidazole + ATP + Bicarbonate -> 5-phosphoribosyl-5-carboxyaminoimidazole + ADP + H+ + Phosphate  (internal_Species)

607. AIRC3 (AIRC3_ecoli2)
   5-amino-1-(5-phospho-D-ribosyl)imidazole-4-carboxylate <-> 5-phosphoribosyl-5-carboxyaminoimidazole  (internal_Species)

608. ACOTA (ACOTA_ecoli2)
   2-Oxoglutarate + N2-Acetyl-L-ornithine <-> N-Acetyl-L-glutamate5-semialdehyde + L-Glutamate  (internal_Species)

609. ASPTA (ASPTA_ecoli2)
   2-Oxoglutarate + L-Aspartate <-> Oxaloacetate + L-Glutamate  (internal_Species)

610. DHFS (DHFS_ecoli2)
   Dihydropteroate + ATP + L-Glutamate -> ADP + 7,8-Dihydrofolate + H+ + Phosphate  (internal_Species)

611. GLNS (GLNS_ecoli2)
   ATP + L-Glutamate + Ammonium -> ADP + L-Glutamine + H+ + Phosphate  (internal_Species)

612. ADCS (ADCS_ecoli2)
   chorismate + L-Glutamine -> 4-amino-4-deoxychorismate + L-Glutamate  (internal_Species)

613. ADCL (ADCL_ecoli2)
   4-amino-4-deoxychorismate -> 4-Aminobenzoate + H+ + Pyruvate  (internal_Species)

614. DHPS2 (DHPS2_ecoli2)
   6-hydroxymethyl-dihydropterinpyrophosphate + 4-Aminobenzoate -> Dihydropteroate + Diphosphate  (internal_Species)

615. ACHBS (ACHBS_ecoli2)
   2-Oxobutanoate + Pyruvate + H+ -> (S)-2-Aceto-2-hydroxybutanoate + CO2  (internal_Species)

616. KARA2 (KARA2_ecoli2)
   (S)-2-Aceto-2-hydroxybutanoate + H+ + Nicotinamideadeninedinucleotidephosphate-reduced <-> (R)-2,3-Dihydroxy-3-methylpentanoate + Nicotinamideadeninedinucleotidephosphate  (internal_Species)

617. DHAD2 (DHAD2_ecoli2)
   (R)-2,3-Dihydroxy-3-methylpentanoate -> (S)-3-Methyl-2-oxopentanoate + H2O  (internal_Species)

618. ILETA (ILETA_ecoli2)
   2-Oxoglutarate + L-Isoleucine <-> (S)-3-Methyl-2-oxopentanoate + L-Glutamate  (internal_Species)

619. GLU5K (GLU5K_ecoli2)
   ATP + L-Glutamate -> ADP + L-Glutamate5-phosphate  (internal_Species)

620. G5SD (G5SD_ecoli2)
   L-Glutamate5-phosphate + H+ + Nicotinamideadeninedinucleotidephosphate-reduced -> L-Glutamate5-semialdehyde + Nicotinamideadeninedinucleotidephosphate + Phosphate  (internal_Species)

621. G5SADs (G5SADs_ecoli2)
   L-Glutamate5-semialdehyde -> 1-Pyrroline-5-carboxylate + H+ + H2O  (internal_Species)

622. P5CR (P5CR_ecoli2)
   1-Pyrroline-5-carboxylate + 2 H+ + Nicotinamideadeninedinucleotidephosphate-reduced -> Nicotinamideadeninedinucleotidephosphate + L-Proline  (internal_Species)

623. GLUDy (GLUDy_ecoli2)
   L-Glutamate + H2O + Nicotinamideadeninedinucleotidephosphate <-> 2-Oxoglutarate + H+ + Nicotinamideadeninedinucleotidephosphate-reduced + Ammonium  (internal_Species)

624. ICDHyr (ICDHyr_ecoli2)
   Isocitrate + Nicotinamideadeninedinucleotidephosphate <-> 2-Oxoglutarate + CO2 + Nicotinamideadeninedinucleotidephosphate-reduced  (internal_Species)

625. OHPBAT (OHPBAT_ecoli2)
   2-Oxo-3-hydroxy-4-phosphobutanoate + L-Glutamate <-> O-Phospho-4-hydroxy-L-threonine + 2-Oxoglutarate  (internal_Species)

626. PHETA1 (PHETA1_ecoli2)
   2-Oxoglutarate + L-Phenylalanine <-> Phenylpyruvate + L-Glutamate  (internal_Species)

627. GLUR (GLUR_ecoli2)
   D-Glutamate <-> L-Glutamate  (internal_Species)

628. GLUTRS (GLUTRS_ecoli2)
   ATP + L-Glutamate + tRNA(Glu) -> AMP + L-Glutamyl-tRNA(Glu) + Diphosphate  (internal_Species)

629. GLUTRR (GLUTRR_ecoli2)
   L-Glutamyl-tRNA(Glu) + H+ + Nicotinamideadeninedinucleotidephosphate-reduced -> tRNA(Glu) + L-Glutamate1-semialdehyde + Nicotinamideadeninedinucleotidephosphate  (internal_Species)

630. G1SAT (G1SAT_ecoli2)
   L-Glutamate1-semialdehyde <-> 5-Amino-4-oxopentanoate  (internal_Species)

631. PPBNGS (PPBNGS_ecoli2)
   2 5-Amino-4-oxopentanoate -> H+ + 2 H2O + Porphobilinogen  (internal_Species)

632. HMBS (HMBS_ecoli2)
   4 Porphobilinogen + H2O -> Hydroxymethylbilane + 4 Ammonium  (internal_Species)

633. UPP3S (UPP3S_ecoli2)
   Hydroxymethylbilane -> H2O + UroporphyrinogenIII  (internal_Species)

634. UPP3MT (UPP3MT_ecoli2)
   UroporphyrinogenIII + 2 S-Adenosyl-L-methionine -> 2 S-Adenosyl-L-homocysteine + dihydrosirohydrochlorin + H+  (internal_Species)

635. AHCYSNS (AHCYSNS_ecoli2)
   S-Adenosyl-L-homocysteine + H2O -> S-Ribosyl-L-homocysteine + Adenine  (internal_Species)

636. PUNP1 (PUNP1_ecoli2)
   Adenosine + Phosphate <-> Adenine + alpha-D-Ribose1-phosphate  (internal_Species)

637. PUNP2 (PUNP2_ecoli2)
   Deoxyadenosine + Phosphate <-> 2-Deoxy-D-ribose1-phosphate + Adenine  (internal_Species)

638. DURIPP (DURIPP_ecoli2)
   Deoxyuridine + Phosphate <-> 2-Deoxy-D-ribose1-phosphate + Uracil  (internal_Species)

639. RHCCE (RHCCE_ecoli2)
   S-Ribosyl-L-homocysteine -> 4,5-dihydroxy-2,3-pentanedione + L-Homocysteine  (internal_Species)

640. DHPTDCs2 (DHPTDCs2_ecoli2)
   4,5-dihydroxy-2,3-pentanedione -> (2R,4S)-2-methyl-2,4-dihydroxydihydrofuran-3-one  (internal_Species)

641. MTHTHFSs (MTHTHFSs_ecoli2)
   H2O + (2R,4S)-2-methyl-2,4-dihydroxydihydrofuran-3-one -> (2R,4S)-2-methyl-2,3,3,4-tetrahydroxytetrahydrofuran  (internal_Species)

642. METS (METS_ecoli2)
   5-Methyltetrahydrofolate + L-Homocysteine -> H+ + L-Methionine + 5,6,7,8-Tetrahydrofolate  (internal_Species)

643. METAT (METAT_ecoli2)
   ATP + H2O + L-Methionine -> S-Adenosyl-L-methionine + Phosphate + Diphosphate  (internal_Species)

644. AMAOTr (AMAOTr_ecoli2)
   8-Amino-7-oxononanoate + S-Adenosyl-L-methionine <-> 7,8-Diaminononanoate + S-Adenosyl-4-methylthio-2-oxobutanoate  (internal_Species)

645. DBTS (DBTS_ecoli2)
   ATP + CO2 + 7,8-Diaminononanoate -> ADP + Dethiobiotin + 3 H+ + Phosphate  (internal_Species)

646. BTS5 (BTS5_ecoli2)
   Dethiobiotin + [2Fe-2S]iron-sulfurcluster + S-Adenosyl-L-methionine -> [2Fe-1S]desulfuratediron-sulfurcluster + Biotin + 5#-Deoxyadenosine + H+ + L-Methionine  (internal_Species)

647. I2FE2SR (I2FE2SR_ecoli2)
   IscSwithboundsulfur + IscUscaffoldprotein + [2Fe-1S]desulfuratediron-sulfurcluster -> IscSsulfuracceptorprotein + IscUwithbound[2Fe-2S]cluster + 4 H+  (internal_Species)

648. I2FE2ST (I2FE2ST_ecoli2)
   4 H+ + IscUwithbound[2Fe-2S]cluster -> [2Fe-2S]iron-sulfurcluster + IscUscaffoldprotein  (internal_Species)

649. 5DOAN (5DOAN_ecoli2)
   5#-Deoxyadenosine + H2O -> Adenine + 5#-deoxyribose  (internal_Species)

650. CPPPGO2 (CPPPGO2_ecoli2)
   CoproporphyrinogenIII + 2 S-Adenosyl-L-methionine -> ProtoporphyrinogenIX + 2 CO2 + 2 5#-Deoxyadenosine + 2 L-Methionine  (internal_Species)

651. PPPGO3 (PPPGO3_ecoli2)
   3 Fumarate + ProtoporphyrinogenIX -> Protoporphyrin + 3 Succinate  (internal_Species)

652. FCLT (FCLT_ecoli2)
   Protoporphyrin + Fe2+ -> 2 H+ + Protoheme  (internal_Species)

653. SUCOAS (SUCOAS_ecoli2)
   ATP + CoenzymeA + Succinate <-> ADP + Phosphate + Succinyl-CoA  (internal_Species)

654. HSST (HSST_ecoli2)
   L-Homoserine + Succinyl-CoA -> O-Succinyl-L-homoserine + CoenzymeA  (internal_Species)

655. ACACT7r (ACACT7r_ecoli2)
   Tetradecanoyl-CoA(n-C14:0CoA) + Acetyl-CoA <-> 3-Oxohexadecanoyl-CoA + CoenzymeA  (internal_Species)

656. HACD7 (HACD7_ecoli2)
   3-Oxohexadecanoyl-CoA + H+ + Nicotinamideadeninedinucleotide-reduced <-> (S)-3-Hydroxyhexadecanoyl-CoA + Nicotinamideadeninedinucleotide  (internal_Species)

657. ECOAH7 (ECOAH7_ecoli2)
   (S)-3-Hydroxyhexadecanoyl-CoA <-> H2O + trans-Hexadec-2-enoyl-CoA  (internal_Species)

658. CTECOAI7 (CTECOAI7_ecoli2)
   Hexadecenoyl-CoA(n-C16:1CoA) <-> trans-Hexadec-2-enoyl-CoA  (internal_Species)

659. HISTD (HISTD_ecoli2)
   L-Histidinol + H2O + 2 Nicotinamideadeninedinucleotide -> 3 H+ + L-Histidine + 2 Nicotinamideadeninedinucleotide-reduced  (internal_Species)

660. IPDPS (IPDPS_ecoli2)
   1-hydroxy-2-methyl-2-(E)-butenyl4-diphosphate + H+ + Nicotinamideadeninedinucleotide-reduced -> H2O + Isopentenyldiphosphate + Nicotinamideadeninedinucleotide  (internal_Species)

661. DMATT (DMATT_ecoli2)
   Dimethylallyldiphosphate + Isopentenyldiphosphate -> Geranyldiphosphate + Diphosphate  (internal_Species)

662. GRTT (GRTT_ecoli2)
   Geranyldiphosphate + Isopentenyldiphosphate -> Farnesyldiphosphate + Diphosphate  (internal_Species)

663. OCTDPS (OCTDPS_ecoli2)
   Farnesyldiphosphate + 5 Isopentenyldiphosphate -> all-trans-Octaprenyldiphosphate + 5 Diphosphate  (internal_Species)

664. HBZOPT (HBZOPT_ecoli2)
   all-trans-Octaprenyldiphosphate + 4-Hydroxybenzoate -> 3-Octaprenyl-4-hydroxybenzoate + Diphosphate  (internal_Species)

665. OPHBDC (OPHBDC_ecoli2)
   3-Octaprenyl-4-hydroxybenzoate + H+ -> 2-Octaprenylphenol + CO2  (internal_Species)

666. OPHHX3 (OPHHX3_ecoli2)
   2-Octaprenylphenol + 2 ATP + 3 H2O + Nicotinamideadeninedinucleotide -> 2-Octaprenyl-6-hydroxyphenol + 2 ADP + 3 H+ + Nicotinamideadeninedinucleotide-reduced + 2 Phosphate  (internal_Species)

667. MDH (MDH_ecoli2)
   L-Malate + Nicotinamideadeninedinucleotide <-> H+ + Nicotinamideadeninedinucleotide-reduced + Oxaloacetate  (internal_Species)

668. MOADSUx (MOADSUx_ecoli2)
   MoaDProteinwithboundAMP + IscSwithboundsulfur + Nicotinamideadeninedinucleotide-reduced -> MoaDProteinwiththiocarboxylate + AMP + IscSsulfuracceptorprotein + Nicotinamideadeninedinucleotide  (internal_Species)

669. MPTS (MPTS_ecoli2)
   cyclicpyranopterinmonophosphate + Cu2+ + 2 MoaDProteinwiththiocarboxylate -> 2 MoaDProteinwithcarboxylate + 5 H+ + molybdopterin  (internal_Species)

670. MPTSS (MPTSS_ecoli2)
   ATP + H+ + MoaDProteinwithcarboxylate -> MoaDProteinwithboundAMP + Diphosphate  (internal_Species)

671. MPTAT (MPTAT_ecoli2)
   molybdopterin + ATP + H+ -> adenylatedmolybdopterin + Diphosphate  (internal_Species)

672. BMOCOS (BMOCOS_ecoli2)
   molybdenumcofactor + adenylatedmolybdopterin -> bis-molybdenumcofactor + AMP + Cu2+  (internal_Species)

673. BMOGDS1 (BMOGDS1_ecoli2)
   bis-molybdenumcofactor + GTP + H+ -> bis-molybdopterinmono-guaninedinucleotide + Diphosphate  (internal_Species)

674. BMOGDS2 (BMOGDS2_ecoli2)
   bis-molybdopterinmono-guaninedinucleotide + GTP + H+ -> bis-molybdopteringuaninedinucleotide + Diphosphate  (internal_Species)

675. MOCOS (MOCOS_ecoli2)
   2 H+ + Molybdate + adenylatedmolybdopterin -> AMP + Cu2+ + H2O + molybdenumcofactor  (internal_Species)

676. IMPD (IMPD_ecoli2)
   H2O + IMP + Nicotinamideadeninedinucleotide -> H+ + Nicotinamideadeninedinucleotide-reduced + Xanthosine5#-phosphate  (internal_Species)

677. MTHFR2 (MTHFR2_ecoli2)
   2 H+ + 5,10-Methylenetetrahydrofolate + Nicotinamideadeninedinucleotide-reduced -> 5-Methyltetrahydrofolate + Nicotinamideadeninedinucleotide  (internal_Species)

678. IPMD (IPMD_ecoli2)
   3-Carboxy-2-hydroxy-4-methylpentanoate + Nicotinamideadeninedinucleotide -> 3-Carboxy-4-methyl-2-oxopentanoate + H+ + Nicotinamideadeninedinucleotide-reduced  (internal_Species)

679. OMCDC (OMCDC_ecoli2)
   3-Carboxy-4-methyl-2-oxopentanoate + H+ -> 4-Methyl-2-oxopentanoate + CO2  (internal_Species)

680. LEUTAi (LEUTAi_ecoli2)
   4-Methyl-2-oxopentanoate + L-Glutamate -> 2-Oxoglutarate + L-Leucine  (internal_Species)

681. SDPTA (SDPTA_ecoli2)
   2-Oxoglutarate + N-Succinyl-LL-2,6-diaminoheptanedioate <-> N-Succinyl-2-L-amino-6-oxoheptanedioate + L-Glutamate  (internal_Species)

682. HSTPT (HSTPT_ecoli2)
   3-(Imidazol-4-yl)-2-oxopropylphosphate + L-Glutamate -> 2-Oxoglutarate + L-Histidinolphosphate  (internal_Species)

683. TYRTA (TYRTA_ecoli2)
   2-Oxoglutarate + L-Tyrosine <-> 3-(4-Hydroxyphenyl)pyruvate + L-Glutamate  (internal_Species)

684. PSERT (PSERT_ecoli2)
   3-Phosphohydroxypyruvate + L-Glutamate -> O-Phospho-L-serine + 2-Oxoglutarate  (internal_Species)

685. VALTA (VALTA_ecoli2)
   2-Oxoglutarate + L-Valine <-> 3-Methyl-2-oxobutanoate + L-Glutamate  (internal_Species)

686. IPPS (IPPS_ecoli2)
   3-Methyl-2-oxobutanoate + Acetyl-CoA + H2O -> 3-Carboxy-3-hydroxy-4-methylpentanoate + CoenzymeA + H+  (internal_Species)

687. IPPMIb (IPPMIb_ecoli2)
   2-Isopropylmaleate + H2O <-> 3-Carboxy-3-hydroxy-4-methylpentanoate  (internal_Species)

688. PDH (PDH_ecoli2)
   CoenzymeA + Nicotinamideadeninedinucleotide + Pyruvate -> Acetyl-CoA + CO2 + Nicotinamideadeninedinucleotide-reduced  (internal_Species)

689. ACCOAC (ACCOAC_ecoli2)
   Bicarbonate + Acetyl-CoA + ATP -> Malonyl-CoA + ADP + H+ + Phosphate  (internal_Species)

690. MALCOAMT (MALCOAMT_ecoli2)
   S-Adenosyl-L-methionine + Malonyl-CoA -> malonyl-CoAmethylester + S-Adenosyl-L-homocysteine  (internal_Species)

691. OGMEACPS (OGMEACPS_ecoli2)
   H+ + Malonyl-[acyl-carrierprotein] + malonyl-CoAmethylester -> CO2 + CoenzymeA + 3-Oxo-glutaryl-[acyl-carrierprotein]methylester  (internal_Species)

692. PFL (PFL_ecoli2)
   CoenzymeA + Pyruvate -> Acetyl-CoA + Formate  (internal_Species)

693. CS (CS_ecoli2)
   Acetyl-CoA + H2O + Oxaloacetate -> Citrate + CoenzymeA + H+  (internal_Species)

694. ACONTa (ACONTa_ecoli2)
   Citrate <-> cis-Aconitate + H2O  (internal_Species)

695. ACONTb (ACONTb_ecoli2)
   cis-Aconitate + H2O <-> Isocitrate  (internal_Species)

696. ICL (ICL_ecoli2)
   Isocitrate -> Glyoxylate + Succinate  (internal_Species)

697. MALS (MALS_ecoli2)
   Acetyl-CoA + Glyoxylate + H2O -> CoenzymeA + H+ + L-Malate  (internal_Species)